De Novo Triacylglycerol Biosynthesis TG(a-21:0/15:0/a-25:0) (SMP0106733, PW107774)

Organism: Rattus norvegicus
Category: Metabolic

Description
A triglyceride (TG, triacylglycerol, TAG, or triacylglyceride) is an ester derived from glycerol and three fatty acids. Triglycerides are the main constituents of body fat in humans and other animals, as well as vegetable fat. They are also present in the blood to enable the bidirectional transference of adipose fat and blood glucose from the liver, and are a major component of human skin oils (Wikipedia). De novo biosynthesis of triglycerides is also known as the phosphatidic acid pathway, and it is mainly associated with the liver and adipose tissue. All membrane-localized enzymes are coloured dark green in the image. First, dihydroxyacetone phosphate (or glycerone phosphate) from glycolysis is used by the cytosolic enzyme glycerol-3-phosphate dehydrogenase [NAD(+)] to synthesize sn-glycerol 3-phosphate. Second, the mitochondrial outer membrane enzyme glycerol-3-phosphate acyltransferase esterifies an acyl-group to the sn-1 position of sn-glycerol 3-phosphate to form 1-acyl-sn-glycerol 3-phosphate (lysophosphatidic acid or LPA). The next three steps are localized to the endoplasmic reticulum membrane. The enzyme 1-acyl-sn-glycerol-3-phosphate acyltransferase converts LPA into phosphatidic acid (1,2-diacyl-sn-glycerol 3-phosphate) by esterifying an acyl-group to the sn-2 position of the glycerol backbone. Next, magnesium-dependent phosphatidate phosphatase catalyzes the conversion of phosphatidic acid into diacylglycerol. Last, the enzyme diacylglycerol O-acyltransferase synthesizes triacylglycerol from diacylglycerol and a fatty acyl-CoA.

Steps
1. NADH + Dihydroxyacetone phosphate + Hydrogen Ion => NAD + Glycerol 3-phosphate; catalyst: Glycerol-3-phosphate dehydrogenase [NAD(+)], cytoplasmic (Gpd1l)
2. Anteisoheneicosanoyl-CoA + Glycerol 3-phosphate => Coenzyme A + LPA(a-21:0/0:0); catalyst: Glycerol-3-phosphate acyltransferase 2, mitochondrial (Gpat2)
3. Transport: LPA(a-21:0/0:0) [Mitochondrial Outer Membrane] => LPA(a-21:0/0:0) [Endoplasmic Reticulum Membrane]
4. Pentadecanoyl-CoA + LPA(a-21:0/0:0) => Coenzyme A + PA(a-21:0/15:0); catalyst: 1-acylglycerol-3-phosphate O-acyltransferase 1
5. Water + PA(a-21:0/15:0) => DG(a-21:0/15:0/0:0) + Phosphate; catalyst: Lipin 2
6. DG(a-21:0/15:0/0:0) + Anteisopentacosanoyl-CoA => Coenzyme A + TG(a-21:0/15:0/a-25:0); catalyst: Diacylglycerol O-acyltransferase (Dgat1)

Linked pathways
Glycolysis via Dihydroxyacetone phosphate

Proteins
Glycerol-3-phosphate dehydrogenase [NAD(+)] (Gpd1l, D3ZAP9); Glycerol-3-phosphate acyltransferase 2, mitochondrial (Gpat2, D3ZI76); 1-acylglycerol-3-phosphate O-acyltransferase 1; Lipin 2; Diacylglycerol O-acyltransferase 1 (Dgat1, Q9ERM3)

Metabolites
Anteisoheneicosanoyl-CoA; Anteisopentacosanoyl-CoA; Coenzyme A; DG(a-21:0/15:0/0:0); Dihydroxyacetone phosphate; Glycerol 3-phosphate; Hydrogen Ion; LPA(a-21:0/0:0); NAD; NADH; PA(a-21:0/15:0); Pentadecanoyl-CoA; Phosphate; TG(a-21:0/15:0/a-25:0); Water